Path2Models BMID000000142354: Alanine, aspartate and glutamate metabolism
Organism: Bacillus thuringiensis Bt407
32 reactions and 34 genes.
The model assigns no subsystems; reactions are grouped by the KEGG pathway of their KEGG reaction, so a group may be only a fragment of its pathway. Arrows are two-way because the pipeline did not curate directions.

reaction | equation | compartment | EC | gene rule | PMID
5-phosphoribosylamine:diphosphate phospho-alpha-D-ribosyltransferase (glutamate-amidating) | H2O + L-glutamine zwitterion + 5-phosphoribosyl diphosphate ⇌ diphosphate(3-) + 5-phosphonato-D-ribosylaminium(1-) + L-glutamate | intracellular | 2.4.2.14 | BTB_c03440 | -
hydrogen-carbonate:L-glutamine amido-ligase (ADP-forming, carbamate-phosphorylating) | H2O + 2 ATP + L-glutamine zwitterion + bicarbonate ⇌ 2 H(+) + carbamoyl phosphate(2-) + 2 ADP + L-glutamate + phosphate | intracellular | 6.3.5.5 | BTB_c40140 or BTB_c40150 | -
carbamoyl-phosphate:L-aspartate carbamoyltransferase | H(+) + N-carbamoyl-L-aspartate(2-) + phosphate ⇌ carbamoyl phosphate(2-) + L-aspartate(1-) | intracellular | 2.1.3.2 | BTB_c40170 | -
IMP:L-aspartate ligase (GDP-forming) | H(+) + IMP(2-) + L-aspartate(1-) + GTP ⇌ 2 H(+) + GDP(2-) + N(6)-(1,2-dicarboxylatoethyl)-AMP(4-) + phosphate | intracellular | 6.3.4.4 | BTB_c56690 | -
N6-(1,2-dicarboxyethyl)AMP AMP-lyase (fumarate-forming) | AMP + fumarate(2-) ⇌ N(6)-(1,2-dicarboxylatoethyl)-AMP(4-) | intracellular | 4.3.2.2 | BTB_c03390 | -
L-aspartate:ammonia ligase (AMP-forming) | H(+) + diphosphate(3-) + AMP + L-asparagine zwitterion ⇌ NH4(+) + ATP + L-aspartate(1-) | intracellular | 6.3.1.1, 6.3.5.4 | BTB_c17960 or BTB_c12060 or BTB_c15360 or BTB_c17440 or BTB_c22810 | -
L-aspartate:L-glutamine amido-ligase (AMP-forming) | H2O + ATP + L-glutamine zwitterion + L-aspartate(1-) ⇌ H(+) + diphosphate(3-) + AMP + L-asparagine zwitterion + L-glutamate | intracellular | 6.3.5.4 | BTB_c12060 or BTB_c17440 or BTB_c22810 or BTB_c15360 or BTB_c17960 or BTB_c05250 | -
L-Asparagine amidohydrolase | NH4(+) + L-aspartate(1-) ⇌ L-asparagine zwitterion + H2O | intracellular | 3.5.1.1, 3.5.1.38, 3.5.5.4 | BTB_c15360 or BTB_c12060 or BTB_c17440 or BTB_c17960 or BTB_c22810 | -
L-Aspartate:2-oxoglutarate aminotransferase | oxaloacetate + L-glutamate ⇌ 2-oxoglutarate + L-aspartate(1-) | intracellular | 2.6.1.1 | BTB_c15860 | -
L-Glutamate:NADP+ oxidoreductase (transaminating) | H(+) + 2-oxoglutarate + L-glutamine zwitterion + NADPH ⇌ NADP(+) + 2 L-glutamate | intracellular | 1.4.1.13 | BTB_c05250 or BTB_c15310 or BTB_c15860 or BTB_c12060 or BTB_c17440 or BTB_c22810 | -
L-glutamate:NAD+ oxidoreductase (transaminating) | H(+) + NADH(2-) + 2-oxoglutarate + L-glutamine zwitterion ⇌ NAD(+) + 2 L-glutamate | intracellular | 1.4.1.14 | BTB_c05250 or BTB_c15310 or BTB_c15860 or BTB_c12060 or BTB_c17440 or BTB_c22810 | -
L-glutamate:NAD+ oxidoreductase (deaminating) | H2O + NAD(+) + L-glutamate ⇌ H(+) + NADH(2-) + NH4(+) + 2-oxoglutarate | intracellular | 1.4.1.2, 1.4.1.3, 1.4.1.4 | BTB_c15310 or BTB_c05250 or BTB_c15860 | -
4-aminobutanoate:2-oxoglutarate aminotransferase | 4-oxobutanoate + L-glutamate ⇌ 4-aminobutanoate + 2-oxoglutarate | intracellular | 2.6.1.19 | BTB_c03730 | -
4-aminobutyrate transaminase (pyruvate dependent) | 4-oxobutanoate + L-alanine zwitterion ⇌ 4-aminobutanoate + pyruvate | intracellular | 2.6.1.-, 2.6.1.96 | BTB_c03730 | -
L-Alanine:NAD+ oxidoreductase (deaminating) | H2O + L-alanine zwitterion + NAD(+) ⇌ H(+) + NADH(2-) + NH4(+) + pyruvate | intracellular | 1.4.1.1 | BTB_c06070 or BTB_c47750 | -
Succinate-semialdehyde:NAD+ oxidoreductase | 2 H(+) + NADH(2-) + succinate(2-) ⇌ 4-oxobutanoate + H2O + NAD(+) | intracellular | 1.2.1.16, 1.2.1.24 | BTB_c03750 | -
(S)-1-pyrroline-5-carboxylate:NAD+ oxidoreductase | 2 H2O + (S)-1-pyrroline-5-carboxylate + NAD(+) ⇌ H(+) + NADH(2-) + L-glutamate | intracellular | 1.5.1.-, 1.5.1.12 | BTB_c03590 | -
L-Glutamate:ammonia ligase (ADP-forming) | H(+) + L-glutamine zwitterion + ADP + phosphate ⇌ NH4(+) + ATP + L-glutamate | intracellular | 6.3.1.2 | BTB_c37730 or BTB_c04960 or BTB_c25410 | -
L-Glutamine amidohydrolase | H2O + L-glutamine zwitterion ⇌ NH4(+) + L-glutamate | intracellular | 1.4.1.13, 1.4.7.1, 3.5.1.2, 3.5.1.38, 4.3.3.6, 6.3.5.4, 6.3.5.5 | BTB_c04960 or BTB_c25410 or BTB_c37730 | -
(S)-1-pyrroline-5-carboxylate:NADP+ oxidoreductase | 2 H2O + (S)-1-pyrroline-5-carboxylate + NADP(+) ⇌ H(+) + NADPH + L-glutamate | intracellular | 1.5.1.12 | BTB_c03590 | -
L-glutamine:D-fructose-6-phosphate isomerase (deaminating) | L-glutamine zwitterion + beta-D-fructofuranose 6-phosphate(2-) ⇌ 2-ammonio-2-deoxy-D-glucopyranose 6-phosphate(1-) + L-glutamate | intracellular | 2.6.1.16 | BTB_c01910 or BTB_c41890 | -
L-Glutamate:NADP+ oxidoreductase (deaminating) | H2O + NADP(+) + L-glutamate ⇌ H(+) + NH4(+) + 2-oxoglutarate + NADPH | intracellular | 1.4.1.13, 1.4.1.2, 1.4.1.3, 1.4.1.4 | BTB_c05250 or BTB_c15310 or BTB_c15860 | -
L-Alanine:2-oxoglutarate aminotransferase | pyruvate + L-glutamate ⇌ 2-oxoglutarate + L-alanine zwitterion | intracellular | 2.6.1.2 | BTB_c06070 or BTB_c47750 or BTB_c15860 | -
L-Alanine:glyoxylate aminotransferase | pyruvate + glycine ⇌ L-alanine zwitterion + glyoxylate | intracellular | 2.6.1.44 | BTB_c06070 or BTB_c47750 | -
L-alanine:oxaloacetate aminotransferase | pyruvate + L-aspartate(1-) ⇌ L-alanine zwitterion + oxaloacetate | intracellular | 2.6.1.12 | BTB_c06070 or BTB_c47750 | -
L-Aspartic acid:oxygen oxidoreductase (deaminating) | H2O + dioxygen + L-aspartate(1-) ⇌ NH4(+) + hydrogen peroxide + oxaloacetate | intracellular | 1.4.3.15, 1.4.3.16, 1.4.3.2 | BTB_c45680 | -
L-Aspartate ammonia-lyase | NH4(+) + fumarate(2-) ⇌ L-aspartate(1-) | intracellular | 3.5.1.38, 4.3.1.1 | BTB_c06230 or BTB_c17890 | -
aspartate racemase | D-aspartate(1-) ⇌ L-aspartate(1-) | intracellular | 5.1.1.13 | BTB_c22550 or BTB_c27500 or BTB_c49080 | -
L-Citrulline:L-aspartate ligase (AMP-forming) | H(+) + diphosphate(3-) + AMP + (N(omega)-L-arginino)succinate(1-) ⇌ L-citrulline zwitterion + ATP + L-aspartate(1-) | intracellular | 6.3.4.5 | BTB_c47820 | -
Carbon-dioxide:ammonia ligase (ADP-forming,carbamate-phosphorylating) | 3 H(+) + carbamoyl phosphate(2-) + 2 ADP + phosphate ⇌ CO(2) + NH4(+) + H2O + 2 ATP | intracellular | 6.3.4.16 | BTB_c04250 | -
Succinate-semialdehyde:NADP+ oxidoreductase | 2 H(+) + succinate(2-) + NADPH ⇌ 4-oxobutanoate + H2O + NADP(+) | intracellular | 1.2.1.16, 1.2.1.79 | BTB_c03750 | -
2-(Nomega-L-arginino)succinate arginine-lyase (fumarate-forming) | L-argininium(1+) + fumarate(2-) ⇌ (N(omega)-L-arginino)succinate(1-) | intracellular | 4.3.2.1 | BTB_c36250 or BTB_c47810 | -

Genes: BTB_c03440, BTB_c03390, BTB_c56690, BTB_c40140, BTB_c40150, BTB_c40170, BTB_c17960, BTB_c12060, BTB_c15360, BTB_c17440, BTB_c22810, BTB_c05250, BTB_c22550, BTB_c27500, BTB_c49080, BTB_c45680, BTB_c15860, BTB_c47820, BTB_c06230, BTB_c17890, BTB_c36250, BTB_c47810, BTB_c06070, BTB_c47750, BTB_c03750, BTB_c15310, BTB_c03730, BTB_c37730, BTB_c04960, BTB_c25410, BTB_c03590, BTB_c01910, BTB_c41890, BTB_c04250